AGORA2 Enterococcus faecium E0164: Glycerophospholipid metabolism
Organism: Enterococcus faecium E0164
112 reactions and 19 genes.

- 14-methyl-hexa-decanoyl-ACP + CoA ⇌ acyl carrier protein + fa12coa,Anteiso-C17:0 CoA Anteisoheptadecanoyl-CoA in the cytosol. 14-methyl-hexa-decanoyl-ACP[acyl-carrier-protein] transferase (EC 2.3.1.180), encoded by OGC_RS15785. MetaNetX MNXR53361.
- 2-methylbutanoyl-CoA(4-) + acyl carrier protein ⇌ 2-methylbutanoyl-ACP,2-methylbutyryl-ACP + CoA in the cytosol. 2-methylbutanoyl-CoA[acyl-carrier-protein] transferase (EC 2.3.1.180), encoded by OGC_RS15785. MetaNetX MNXR53357.
- 12-methyl-tetra-decanoyl-ACP + CoA ⇌ acyl carrier protein + fa4coa,Anteiso-C15:0 CoA Anteisopentadecanoyl-CoA in the cytosol. 12-methyl-tetra-decanoyl-ACP[acyl-carrier-protein] transferase (EC 2.3.1.180), encoded by OGC_RS15785. MetaNetX MNXR53360.
- acyl carrier protein + isobutyryl-CoA(4-) ⇌ 2-methylpropionyl-ACP,isobutyryl-ACP + CoA in the cytosol. 2-methylpropionyl-CoA[acyl-carrier-protein] transferase (EC 2.3.1.180), encoded by OGC_RS15785. MetaNetX MNXR53359.
- 14-methyl-pentadecanoyl-ACP + CoA ⇌ acyl carrier protein + fa6coa,Iso-C16:0 CoA Isohexadecanoyl-CoA in the cytosol. 14-methyl-pentadecanoyl-ACP[acyl-carrier-protein] transferase (EC 2.3.1.180), encoded by OGC_RS15785. MetaNetX MNXR53365.
- 15-methyl-hexa-decanoyl-ACP + CoA ⇌ acyl carrier protein + fa11coa, Iso-C17:0 CoA Isoheptadecanoyl-CoA in the cytosol. 15-methyl-hexa-decanoyl-ACP[acyl-carrier-protein] transferase (EC 2.3.1.180), encoded by OGC_RS15785. MetaNetX MNXR53363.
- 13-methyl-tetra-decanoyl-ACP + CoA ⇌ acyl carrier protein + fa3coa,Iso-C15:0 CoA Isopentadecanoyl-CoA in the cytosol. 13-methyl-tetra-decanoyl-ACP[acyl-carrier-protein] transferase (EC 2.3.1.180), encoded by OGC_RS15785. MetaNetX MNXR53362.
- 12-methyl-tridecanoyl-ACP + CoA ⇌ acyl carrier protein + fa1coa,Iso-C14:0 CoA Isotetradecanoyl-CoA in the cytosol. 12-methyl-tridecanoyl-ACP[acyl-carrier-protein] transferase (EC 2.3.1.180), encoded by OGC_RS15785. MetaNetX MNXR53364.
- acyl carrier protein + Isovaleryl-CoA ⇌ 3-methylbutanoyl-ACP,isovaleryl-ACP + CoA in the cytosol. 3-methylbutanoyl-CoA[acyl-carrier-protein] transferase (EC 2.3.1.180), encoded by OGC_RS15785. MetaNetX MNXR53358.
- CoA + Palmitoyl-ACP (n-C16:0ACP) ⇌ acyl carrier protein + Palmitoyl-CoA (n-C16:0CoA) in the cytosol. hexadecanoyl-ACP[acyl-carrier-protein] transferase (EC 2.3.1.180), encoded by OGC_RS15785. MetaNetX MNXR78083.
- CoA + Octadecanoyl-ACP (n-C18:0ACP) ⇌ acyl carrier protein + Stearoyl-CoA (n-C18:0CoA) in the cytosol. stearyl-ACP[acyl-carrier-protein] transferase (EC 2.3.1.180), encoded by OGC_RS15785. MetaNetX MNXR53368.
- CoA + Myristoyl-ACP (n-C14:0ACP) ⇌ acyl carrier protein + Tetradecanoyl-CoA (n-C14:0CoA) in the cytosol. tetradecanoyl-ACP[acyl-carrier-protein] transferase (EC 2.3.1.180), encoded by OGC_RS15785. MetaNetX MNXR53366.
- 1-tetradecanoyl-sn-glycerol 3-phosphate + Tetradecanoyl-CoA (n-C14:0CoA) → CoA + 1,2-ditetradecanoyl-sn-glycerol 3-phosphate in the cytosol. myristoyl-1-acylglycerol-3-phosphate O-acyltransferase (EC 2.3.1.51), encoded by OGC_RS13600. MetaNetX MNXR94333.
- CTP + H+ + 1,2-ditetradecanoyl-sn-glycerol 3-phosphate → CDP-1,2-ditetradecanoylglycerol + Diphosphate in the cytosol. CDP-diacylglycerol synthetase (n-C14:0) (EC 2.7.7.41), encoded by OGC_RS08800. MetaNetX MNXR82152.
- CDP-1,2-ditetradecanoylglycerol + Glycerol 3-phosphate → CMP + H+ + Phosphatidylglycerophosphate (ditetradecanoyl, n-C14:0) in the cytosol. Phosphatidylglycerol synthase (n-C14:0) (EC 2.7.8.5), encoded by OGC_RS11805 or OGC_RS16455. MetaNetX MNXR69693.
- 1-octadecanoyl-sn-glycerol 3-phosphate + Stearoyl-CoA (n-C18:0CoA) → CoA + 1,2-dioctadecanoyl-sn-glycerol 3-phosphate in the cytosol. stearoyl-1-acylglycerol-3-phosphate O-acyltransferase (EC 2.3.1.51), encoded by OGC_RS13600. MetaNetX MNXR94334.
- CTP + H+ + 1,2-dioctadecanoyl-sn-glycerol 3-phosphate → CDP-1,2-dioctadecanoylglycerol + Diphosphate in the cytosol. CDP-diacylglycerol synthetase (n-C18:0) (EC 2.7.7.41), encoded by OGC_RS08800. MetaNetX MNXR82154.
- CDP-1,2-dioctadecanoylglycerol + Glycerol 3-phosphate → CMP + H+ + Phosphatidylglycerophosphate (dioctadecanoyl, n-C18:0) in the cytosol. Phosphatidylglycerol synthase (n-C18:0) (EC 2.7.8.5), encoded by OGC_RS11805 or OGC_RS16455. MetaNetX MNXR69698.
- H2O + Phosphatidylglycerophosphate (dioctadecanoyl, n-C18:0) → Phosphatidylglycerol (dioctadecanoyl, n-C18:0) + phosphate in the cytosol. phosphatidylglycerol phosphate phosphatase (n-C18:0) (EC 3.1.3.27), no gene assigned. MetaNetX MNXR69686.
- 2 Phosphatidylglycerol (dioctadecanoyl, n-C18:0) ⇌ cardiolipin (tetraoctadecanoyl, n-C18:0) + Glycerol in the cytosol. stearoyl-cardiolipin synthase (EC 2.7.8.-), encoded by OGC_RS10070 or OGC_RS06005. MetaNetX MNXR80555.
- 2 Phosphatidylglycerol (ditetradecanoyl, n-C14:0) ⇌ cardiolipin (tetratetradecanoyl, n-C14:0) + Glycerol in the cytosol. myristoyl-cardiolipin synthase (EC 2.7.8.-), encoded by OGC_RS10070 or OGC_RS06005. MetaNetX MNXR94338.
- 2 Phosphatidylglycerol (dihexadecanoyl, n-C16:0) ⇌ cardiolipin (tetrahexadecanoyl, n-C16:0) + Glycerol in the cytosol. palmitoyl-cardiolipin synthase (EC 2.7.8.-), encoded by OGC_RS10070 or OGC_RS06005. MetaNetX MNXR80553.
- 2 Phosphatidylglycerol (12-methyl-tetradecanoyl, anteiso-C15) ⇌ cardiolipin (12-methyl-tetradecanoyl, anteiso-C15) + Glycerol in the cytosol. anteisopentadecanoyl-cardiolipin synthase (EC 2.7.8.-), encoded by OGC_RS10070 or OGC_RS06005. MetaNetX MNXR80560.
- 2 Phosphatidylglycerol (14-methyl-hexadecanoyl, anteiso-C17) ⇌ cardiolipin (14-methyl-hexadecanoyl, anteiso-C17) + Glycerol in the cytosol. anteisoheptadecanoyl-cardiolipin synthase (EC 2.7.8.-), encoded by OGC_RS10070 or OGC_RS06005. MetaNetX MNXR80557.
- 2 Phosphatidylglycerol (12-methyltridecanoyl, iso-C14) ⇌ cardiolipin (12-methyl-tridecanoyl, iso-C14) + Glycerol in the cytosol. isotetradecanoyl-cardiolipin synthase (EC 2.7.8.-), encoded by OGC_RS10070 or OGC_RS06005. MetaNetX MNXR80558.
- 2 Phosphatidylglycerol (13-methyltetradecanoyl, iso-C15) ⇌ cardiolipin (13-methyl-tetradecanoyl, iso-C15) + Glycerol in the cytosol. isopentadecanoyl-cardiolipin synthase (EC 2.7.8.-), encoded by OGC_RS06005 or OGC_RS10070. MetaNetX MNXR80559.
- 2 Phosphatidylglycerol (14-methylpentadecanoyl, iso-C16) ⇌ cardiolipin (14-methyl-pentadecanoyl, iso-C16) + Glycerol in the cytosol. isohexadecanoyl-cardiolipin synthase (EC 2.7.8.-), encoded by OGC_RS06005 or OGC_RS10070. MetaNetX MNXR80561.
- 2 Phosphatidylglycerol (15-methyl-hexadecanoyl, iso-C17) ⇌ cardiolipin (15-methyl-hexadecanoyl, iso-C17) + Glycerol in the cytosol. isoheptadecanoyl-cardiolipin synthase (EC 2.7.8.-), encoded by OGC_RS06005 or OGC_RS10070. MetaNetX MNXR80556.
- Glycerol + NAD+ → glycerone + H+ + NADH in the cytosol. Glycerol dehydrogenase (EC 1.1.1.6), encoded by OGC_RS08095 or OGC_RS14365. MetaNetX MNXR69172.
- ATP + Glycerol → ADP + Glycerol 3-phosphate + H+ in the cytosol. Glycerol Kinase (EC 2.7.1.30), encoded by OGC_RS11825. Rhea 21647; KEGG R00847; MetaNetX MNXR100348.
- Dodecanoyl-ACP (n-C12:0ACP) + Glycerol 3-phosphate → 1-acyl-sn-glycerol 3-phosphate(2-) + acyl carrier protein in the cytosol. glycerol-3-phosphate acyltransferase (C12:0) (EC 2.3.1.15), encoded by OGC_RS12815 and OGC_RS06360. MetaNetX MNXR55513.
- 1-acyl-sn-glycerol 3-phosphate(2-) + Dodecanoyl-ACP (n-C12:0ACP) → acyl carrier protein + 1,2-didodecanoyl-sn-glycerol 3-phosphate in the cytosol. 1-tetradecanoyl-sn-glycerol 3-phosphate O-acyltransferase (n-C12:0) (EC 2.3.1.51), encoded by OGC_RS13600. MetaNetX MNXR68311.
- CTP + H+ + 1,2-didodecanoyl-sn-glycerol 3-phosphate → CDP-1,2-didodecanoylglycerol + Diphosphate in the cytosol. CDP-diacylglycerol synthetase (n-C12:0) (EC 2.7.7.41), encoded by OGC_RS08800. MetaNetX MNXR68647.
- CDP-1,2-didodecanoylglycerol + Glycerol 3-phosphate → CMP + H+ + Phosphatidylglycerophosphate (didodecanoyl, n-C12:0) in the cytosol. Phosphatidylglycerol synthase (n-C12:0) (EC 2.7.8.5), encoded by OGC_RS11805 or OGC_RS16455. MetaNetX MNXR69692.
- Glycerol 3-phosphate + Myristoyl-ACP (n-C14:0ACP) → 1-tetradecanoyl-sn-glycerol 3-phosphate + acyl carrier protein in the cytosol. glycerol-3-phosphate acyltransferase (C14:0) (EC 2.3.1.15), encoded by OGC_RS12815 and OGC_RS06360. MetaNetX MNXR69065.
- 1-tetradecanoyl-sn-glycerol 3-phosphate + Myristoyl-ACP (n-C14:0ACP) → acyl carrier protein + 1,2-ditetradecanoyl-sn-glycerol 3-phosphate in the cytosol. 1-tetradecanoyl-sn-glycerol 3-phosphate O-acyltransferase (n-C14:0) (EC 2.3.1.51), encoded by OGC_RS13600. MetaNetX MNXR81582.
- Glycerol 3-phosphate + cis-tetradec-7-enoyl-[acyl-carrier protein] (n-C14:1) → 1-tetradec-7-enoyl-sn-glycerol 3-phosphate + acyl carrier protein in the cytosol. glycerol-3-phosphate acyltransferase (C14:1) (EC 2.3.1.15), encoded by OGC_RS12815 and OGC_RS06360. MetaNetX MNXR69066.
- 1-tetradec-7-enoyl-sn-glycerol 3-phosphate + cis-tetradec-7-enoyl-[acyl-carrier protein] (n-C14:1) → acyl carrier protein + 1,2-ditetradec-7-enoyl-sn-glycerol 3-phosphate in the cytosol. 1-tetradec-7-enoyl-sn-glycerol 3-phosphate O-acyltransferase (n-C14:1) (EC 2.3.1.51), encoded by OGC_RS13600. MetaNetX MNXR68313.
- CTP + H+ + 1,2-ditetradec-7-enoyl-sn-glycerol 3-phosphate → CDP-1,2-ditetradec-7-enoylglycerol + Diphosphate in the cytosol. CDP-diacylglycerol synthetase (n-C14:1) (EC 2.7.7.41), encoded by OGC_RS08800. MetaNetX MNXR68649.
- CDP-1,2-ditetradec-7-enoylglycerol + Glycerol 3-phosphate → CMP + H+ + Phosphatidylglycerophosphate (ditetradec-7-enoyl, n-C14:1) in the cytosol. Phosphatidylglycerol synthase (n-C14:1) (EC 2.7.8.5), encoded by OGC_RS11805 or OGC_RS16455. MetaNetX MNXR69694.
- Glycerol 3-phosphate + Palmitoyl-ACP (n-C16:0ACP) → 1-hexadecanoyl-sn-glycerol 3-phosphate + acyl carrier protein in the cytosol. glycerol-3-phosphate acyltransferase (C16:0) (EC 2.3.1.15), encoded by OGC_RS12815 and OGC_RS06360. MetaNetX MNXR69067.
- 1-hexadecanoyl-sn-glycerol 3-phosphate + Palmitoyl-CoA (n-C16:0CoA) → CoA + 1,2-dihexadecanoyl-sn-glycerol 3-phosphate in the cytosol. palmitoyl-1-acylglycerol-3-phosphate O-acyltransferase (EC 2.3.1.51), encoded by OGC_RS13600. MetaNetX MNXR94332.
- CTP + H+ + 1,2-dihexadecanoyl-sn-glycerol 3-phosphate → CDP-1,2-dihexadecanoylglycerol + Diphosphate in the cytosol. CDP-diacylglycerol synthetase (n-C16:0) (EC 2.7.7.41), encoded by OGC_RS08800. MetaNetX MNXR82153.
- CDP-1,2-dihexadecanoylglycerol + Glycerol 3-phosphate → CMP + H+ + Phosphatidylglycerophosphate (dihexadecanoyl, n-C16:0) in the cytosol. Phosphatidylglycerol synthase (n-C16:0) (EC 2.7.8.5), encoded by OGC_RS11805 or OGC_RS16455. MetaNetX MNXR69695.
- 1-hexadecanoyl-sn-glycerol 3-phosphate + Palmitoyl-ACP (n-C16:0ACP) → acyl carrier protein + 1,2-dihexadecanoyl-sn-glycerol 3-phosphate in the cytosol. 1-hexadecanoyl-sn-glycerol 3-phosphate O-acyltransferase (n-C16:0) (EC 2.3.1.51), encoded by OGC_RS13600. MetaNetX MNXR81583.
- Glycerol 3-phosphate + cis-hexadec-9-enoyl-[acyl-carrier protein] (n-C16:1) → 1-hexadec-9-enoyl-sn-glycerol 3-phosphate + acyl carrier protein in the cytosol. glycerol-3-phosphate acyltransferase (C16:1) (EC 2.3.1.15), encoded by OGC_RS06360 and OGC_RS12815. MetaNetX MNXR82925.
- 1-hexadec-9-enoyl-sn-glycerol 3-phosphate + cis-hexadec-9-enoyl-[acyl-carrier protein] (n-C16:1) → acyl carrier protein + 1,2-dihexadec-9-enoyl-sn-glycerol 3-phosphate in the cytosol. 1-hexadec-7-enoyl-sn-glycerol 3-phosphate O-acyltransferase (n-C16:1) (EC 2.3.1.51), encoded by OGC_RS13600. MetaNetX MNXR81585.
- CTP + H+ + 1,2-dihexadec-9-enoyl-sn-glycerol 3-phosphate → CDP-1,2-dihexadec-9-enoylglycerol + Diphosphate in the cytosol. CDP-diacylglycerol synthetase (n-C16:1) (EC 2.7.7.41), encoded by OGC_RS08800. MetaNetX MNXR68652.
- CDP-1,2-dihexadec-9-enoylglycerol + Glycerol 3-phosphate → CMP + H+ + Phosphatidylglycerophosphate (dihexadec-9-enoyl, n-C16:1) in the cytosol. Phosphatidylglycerol synthase (n-C16:1) (EC 2.7.8.5), encoded by OGC_RS16455 or OGC_RS11805. MetaNetX MNXR69697.
- Glycerol 3-phosphate + Octadecanoyl-ACP (n-C18:0ACP) → 1-octadecanoyl-sn-glycerol 3-phosphate + acyl carrier protein in the cytosol. glycerol-3-phosphate acyltransferase (C18:0) (EC 2.3.1.15), encoded by OGC_RS06360 and OGC_RS12815. MetaNetX MNXR82926.
- 1-octadecanoyl-sn-glycerol 3-phosphate + Octadecanoyl-ACP (n-C18:0ACP) → acyl carrier protein + 1,2-dioctadecanoyl-sn-glycerol 3-phosphate in the cytosol. 1-octadecanoyl-sn-glycerol 3-phosphate O-acyltransferase (n-C18:0) (EC 2.3.1.51), encoded by OGC_RS13600. MetaNetX MNXR81586.
- Glycerol 3-phosphate + cis-octadec-11-enoyl-[acyl-carrier protein] (n-C18:1) → 1-octadec-11-enoyl-sn-glycerol 3-phosphate + acyl carrier protein in the cytosol. glycerol-3-phosphate acyltransferase (C18:1) (EC 2.3.1.15), encoded by OGC_RS12815 and OGC_RS06360. MetaNetX MNXR82928.
- 1-octadec-11-enoyl-sn-glycerol 3-phosphate + cis-octadec-11-enoyl-[acyl-carrier protein] (n-C18:1) → acyl carrier protein + 1,2-dioctadec-11-enoyl-sn-glycerol 3-phosphate in the cytosol. 1-octadec-7-enoyl-sn-glycerol 3-phosphate O-acyltransferase (n-C18:1) (EC 2.3.1.51), encoded by OGC_RS13600. MetaNetX MNXR81588.
- CTP + H+ + 1,2-dioctadec-11-enoyl-sn-glycerol 3-phosphate → CDP-1,2-dioctadec-11-enoylglycerol + Diphosphate in the cytosol. CDP-diacylglycerol synthetase (n-C18:1) (EC 2.7.7.41), encoded by OGC_RS08800. MetaNetX MNXR68654.
- CDP-1,2-dioctadec-11-enoylglycerol + Glycerol 3-phosphate → CMP + H+ + Phosphatidylglycerophosphate (dioctadec-11-enoyl, n-C18:1) in the cytosol. Phosphatidylglycerol synthase (n-C18:1) (EC 2.7.8.5), encoded by OGC_RS16455 or OGC_RS11805. MetaNetX MNXR69699.
- fa4coa,Anteiso-C15:0 CoA Anteisopentadecanoyl-CoA + Glycerol 3-phosphate + H+ → 1-anteisopentadecanoyl-sn-glycerol 3-phosphate (12-methyl-tetradecanoyl, anteiso-C15) + CoA in the cytosol. anteisopentadecanoyl-glycerol-3-phosphate O-acyltransferase (EC 2.3.1.15), encoded by OGC_RS06360 and OGC_RS12815. MetaNetX MNXR28666.
- 1-anteisopentadecanoyl-sn-glycerol 3-phosphate (12-methyl-tetradecanoyl, anteiso-C15) + fa4coa,Anteiso-C15:0 CoA Anteisopentadecanoyl-CoA → CoA + H+ + 1,2-dianteisopentadecanoyl-sn-glycerol 3-phosphate (12-methyl-tetradecanoyl, anteiso-C15) in the cytosol. anteisopentadecanoyl-1-acylglycerol-3-phosphate O-acyltransferase (EC 2.3.1.51), encoded by OGC_RS13600. MetaNetX MNXR28675.
- CTP + H+ + 1,2-dianteisopentadecanoyl-sn-glycerol 3-phosphate (12-methyl-tetradecanoyl, anteiso-C15) → CDP-1,2-dianteisopentadecanoylglycerol (12-methyl-tetradecanoyl, anteiso-C15) + Diphosphate in the cytosol. anteisopentadecanoyl-phosphatidate cytidylyltransferase (EC 2.7.7.41), encoded by OGC_RS08800. MetaNetX MNXR80505.
- CDP-1,2-dianteisopentadecanoylglycerol (12-methyl-tetradecanoyl, anteiso-C15) + Glycerol 3-phosphate → CMP + H+ + Phosphatidylglycerophosphate (12-methyl-tetradecanoyl, anteiso-C15) in the cytosol. anteisopentadecanoyl-CDPdiacylglycerolsn-glycerol-3-phosphate 3-phosphatidyltransferase (EC 2.7.8.5), encoded by OGC_RS11805 or OGC_RS16455. MetaNetX MNXR28720.
- fa12coa,Anteiso-C17:0 CoA Anteisoheptadecanoyl-CoA + Glycerol 3-phosphate → 1-anteisoheptadecanoyl-sn-glycerol 3-phosphate (14-methyl-hexadecanoyl, anteiso-C17) + CoA in the cytosol. anteisoheptadecanoyl-glycerol-3-phosphate O-acyltransferase (EC 2.3.1.15), encoded by OGC_RS12815 and OGC_RS06360. MetaNetX MNXR28663.
- 1-anteisoheptadecanoyl-sn-glycerol 3-phosphate (14-methyl-hexadecanoyl, anteiso-C17) + fa12coa,Anteiso-C17:0 CoA Anteisoheptadecanoyl-CoA → CoA + 1,2-dianteisoheptadecanoyl-sn-glycerol 3-phosphate (14-methyl-hexadecanoyl, anteiso-C17) in the cytosol. anteisoheptadecanoyl-1-acylglycerol-3-phosphate O-acyltransferase (EC 2.3.1.51), encoded by OGC_RS13600. MetaNetX MNXR28671.
- CTP + H+ + 1,2-dianteisoheptadecanoyl-sn-glycerol 3-phosphate (14-methyl-hexadecanoyl, anteiso-C17) → CDP-1,2-dianteisoheptadecanoylglycerol (14-methyl-hexadecanoyl, anteiso-C17) + Diphosphate in the cytosol. anteisoheptadecanoyl-phosphatidate cytidylyltransferase (EC 2.7.7.41), encoded by OGC_RS08800. MetaNetX MNXR80502.
- CDP-1,2-dianteisoheptadecanoylglycerol (14-methyl-hexadecanoyl, anteiso-C17) + Glycerol 3-phosphate → CMP + H+ + Phosphatidylglycerophosphate (14-methyl-hexadecanoyl, anteiso-C17) in the cytosol. anteisoheptadecanoyl-CDPdiacylglycerolsn-glycerol-3-phosphate 3-phosphatidyltransferase (EC 2.7.8.5), encoded by OGC_RS11805 or OGC_RS16455. MetaNetX MNXR28717.
- H2O + Phosphatidylglycerophosphate (14-methyl-hexadecanoyl, anteiso-C17) → Phosphatidylglycerol (14-methyl-hexadecanoyl, anteiso-C17) + phosphate in the cytosol. anteisoheptadecanoyl-Phosphatidylglycerophosphate phosphohydrolase (EC 3.1.3.27), no gene assigned. MetaNetX MNXR28723.
- CDP-1,2-dianteisoheptadecanoylglycerol (14-methyl-hexadecanoyl, anteiso-C17) + L-serine → CMP + H+ + Phosphatidylserine (14-methyl-hexadecanoyl, anteiso-C17) in the cytosol. anteisoheptadecanoyl-CDPdiacylglycerol-serine O-phosphatidyltransferase (EC 2.7.8.8), no gene assigned. MetaNetX MNXR28684.
- H+ + Phosphatidylserine (14-methyl-hexadecanoyl, anteiso-C17) → CO2 + Phosphatidylethanolamine (14-methyl-hexadecanoyl, anteiso-C17) in the cytosol. anteisoheptadecanoyl-phosphatidylserine decarboxylase (EC 4.1.1.65), no gene assigned. MetaNetX MNXR28690.
- H2O + 1,2-dianteisoheptadecanoyl-sn-glycerol 3-phosphate (14-methyl-hexadecanoyl, anteiso-C17) → 1,2-Dianteisoheptadecanoyl-sn-glycerol + phosphate in the cytosol. anteisoheptadecanoyl-phosphatidic acid phosphatase (EC 3.1.3.4), no gene assigned. MetaNetX MNXR28696.
- 1,2-Dianteisoheptadecanoyl-sn-glycerol + UDPglucose ⇌ H+ + Monoglucosyl-1,2 dianteisoheptadecanoylglycerol + UDP in the cytosol. anteisoheptadecanoyl-UDP-glucosyltransferase (monoglucosyl), no gene assigned. MetaNetX MNXR80529.
- Monoglucosyl-1,2 dianteisoheptadecanoylglycerol + UDPglucose ⇌ Diglucosyl-1,2 dianteisoheptadecanoylglycerol + H+ + UDP in the cytosol. anteisoheptadecanoyl-UDP-glucosyltransferase (diglucosyl), no gene assigned. MetaNetX MNXR80520.
- 1,2-Dianteisoheptadecanoyl-sn-glycerol + ATP → ADP + H+ + 1,2-dianteisoheptadecanoyl-sn-glycerol 3-phosphate (14-methyl-hexadecanoyl, anteiso-C17) in the cytosol. anteisoheptadecanoyl-Diacylglycerol kinase (EC 2.7.1.107), encoded by OGC_RS09850. MetaNetX MNXR28711.
- Glycerol 3-phosphate + H+ + fa1coa,Iso-C14:0 CoA Isotetradecanoyl-CoA → 1-isotetradecanoyl-sn-glycerol 3-phosphate (12-methyl-tridecanoyl, iso-C14) + CoA in the cytosol. isotetradecanoyl-glycerol-3-phosphate O-acyltransferase (EC 2.3.1.15), encoded by OGC_RS06360 and OGC_RS12815. MetaNetX MNXR28664.
- 1-isotetradecanoyl-sn-glycerol 3-phosphate (12-methyl-tridecanoyl, iso-C14) + fa1coa,Iso-C14:0 CoA Isotetradecanoyl-CoA → CoA + H+ + 1,2-diisotetradecanoyl-sn-glycerol 3-phosphate (12-methyl-tridecanoyl, iso-C14) in the cytosol. isotetradecanoyl-1-acylglycerol-3-phosphate O-acyltransferase (EC 2.3.1.51), encoded by OGC_RS13600. MetaNetX MNXR28673.
- CTP + H+ + 1,2-diisotetradecanoyl-sn-glycerol 3-phosphate (12-methyl-tridecanoyl, iso-C14) → CDP-1,2-diisotetradecanoylglycerol (12-methyl-tridecanoyl, iso-C14) + Diphosphate in the cytosol. isotetradecanoyl-phosphatidate cytidylyltransferase (EC 2.7.7.41), encoded by OGC_RS08800. MetaNetX MNXR80503.
- CDP-1,2-diisotetradecanoylglycerol (12-methyl-tridecanoyl, iso-C14) + Glycerol 3-phosphate → CMP + H+ + Phosphatidylglycerophosphate (12-methyltridecanoyl, iso-C14) in the cytosol. isotetradecanoyl-CDPdiacylglycerolsn-glycerol-3-phosphate 3-phosphatidyltransferase (EC 2.7.8.5), encoded by OGC_RS11805 or OGC_RS16455. MetaNetX MNXR28718.
- Glycerol 3-phosphate + H+ + fa3coa,Iso-C15:0 CoA Isopentadecanoyl-CoA → 1-isopentadecanoyl-sn-glycerol 3-phosphate (13-methyl-tetradecanoyl, iso-C15) + CoA in the cytosol. isopentadecanoyl-glycerol-3-phosphate O-acyltransferase (EC 2.3.1.15), encoded by OGC_RS12815 and OGC_RS06360. MetaNetX MNXR28665.
- 1-isopentadecanoyl-sn-glycerol 3-phosphate (13-methyl-tetradecanoyl, iso-C15) + fa3coa,Iso-C15:0 CoA Isopentadecanoyl-CoA → CoA + H+ + 1,2-diisopentadecanoyl-sn-glycerol 3-phosphate (13-methyl-tetradecanoyl, iso-C15) in the cytosol. isopentadecanoyl-1-acylglycerol-3-phosphate O-acyltransferase (EC 2.3.1.51), encoded by OGC_RS13600. MetaNetX MNXR28674.
- CTP + H+ + 1,2-diisopentadecanoyl-sn-glycerol 3-phosphate (13-methyl-tetradecanoyl, iso-C15) → CDP-1,2-diisopentadecanoylglycerol (13-methyl-tetradecanoyl, iso-C15) + Diphosphate in the cytosol. isopentadecanoyl-phosphatidate cytidylyltransferase (EC 2.7.7.41), encoded by OGC_RS08800. MetaNetX MNXR80504.
- CDP-1,2-diisopentadecanoylglycerol (13-methyl-tetradecanoyl, iso-C15) + Glycerol 3-phosphate → CMP + H+ + Phosphatidylglycerophosphate (13-methyltetradecanoyl, iso-C15) in the cytosol. isopentadecanoyl-CDPdiacylglycerolsn-glycerol-3-phosphate 3-phosphatidyltransferase (EC 2.7.8.5), encoded by OGC_RS16455 or OGC_RS11805. MetaNetX MNXR28719.
- Glycerol 3-phosphate + H+ + fa6coa,Iso-C16:0 CoA Isohexadecanoyl-CoA → 1-isohexadecanoyl-sn-glycerol 3-phosphate (14-methyl-pentadecanoyl, iso-C16) + CoA in the cytosol. isohexadecanoyl-glycerol-3-phosphate O-acyltransferase (EC 2.3.1.15), encoded by OGC_RS06360 and OGC_RS12815. MetaNetX MNXR28667.
- 1-isohexadecanoyl-sn-glycerol 3-phosphate (14-methyl-pentadecanoyl, iso-C16) + fa6coa,Iso-C16:0 CoA Isohexadecanoyl-CoA → CoA + H+ + 1,2-diisohexadecanoyl-sn-glycerol 3-phosphate (14-methyl-pentadecanoyl, iso-C16) in the cytosol. isohexadecanoyl-1-acylglycerol-3-phosphate O-acyltransferase (EC 2.3.1.51), encoded by OGC_RS13600. MetaNetX MNXR28676.
- CTP + H+ + 1,2-diisohexadecanoyl-sn-glycerol 3-phosphate (14-methyl-pentadecanoyl, iso-C16) → CDP-1,2-diisohexadecanoylglycerol (14-methyl-pentadecanoyl, iso-C16) + Diphosphate in the cytosol. isohexadecanoyl-phosphatidate cytidylyltransferase (EC 2.7.7.41), encoded by OGC_RS08800. MetaNetX MNXR80506.
- CDP-1,2-diisohexadecanoylglycerol (14-methyl-pentadecanoyl, iso-C16) + Glycerol 3-phosphate → CMP + H+ + Phosphatidylglycerophosphate (14-methylpentadecanoyl, iso-C16) in the cytosol. isohexadecanoyl-CDPdiacylglycerolsn-glycerol-3-phosphate 3-phosphatidyltransferase (EC 2.7.8.5), encoded by OGC_RS11805 or OGC_RS16455. MetaNetX MNXR28721.
- Glycerol 3-phosphate + fa11coa, Iso-C17:0 CoA Isoheptadecanoyl-CoA → 1-isoheptadecanoyl-sn-glycerol 3-phosphate (15-methyl-hexadecanoyl, iso-C17) + CoA in the cytosol. isoheptadecanoyl-glycerol-3-phosphate O-acyltransferase (EC 2.3.1.15), encoded by OGC_RS12815 and OGC_RS06360. MetaNetX MNXR28662.
- 1-isoheptadecanoyl-sn-glycerol 3-phosphate (15-methyl-hexadecanoyl, iso-C17) + fa11coa, Iso-C17:0 CoA Isoheptadecanoyl-CoA → CoA + 1,2-diisoheptadecanoyl-sn-glycerol 3-phosphate (15-methyl-hexadecanoyl, iso-C17) in the cytosol. isoheptadecanoyl-1-acylglycerol-3-phosphate O-acyltransferase (EC 2.3.1.51), encoded by OGC_RS13600. MetaNetX MNXR28672.
- CTP + H+ + 1,2-diisoheptadecanoyl-sn-glycerol 3-phosphate (15-methyl-hexadecanoyl, iso-C17) → CDP-1,2-diisoheptadecanoylglycerol (15-methyl-hexadecanoyl, iso-C17) + Diphosphate in the cytosol. isoheptadecanoyl-phosphatidate cytidylyltransferase (EC 2.7.7.41), encoded by OGC_RS08800. MetaNetX MNXR80501.
- CDP-1,2-diisoheptadecanoylglycerol (15-methyl-hexadecanoyl, iso-C17) + Glycerol 3-phosphate → CMP + H+ + Phosphatidylglycerophosphate (15-methyl-hexadecanoyl, iso-C17) in the cytosol. isoheptadecanoyl-CDPdiacylglycerolsn-glycerol-3-phosphate 3-phosphatidyltransferase (EC 2.7.8.5), encoded by OGC_RS16455 or OGC_RS11805. MetaNetX MNXR28716.
- H2O + Phosphatidylglycerophosphate (15-methyl-hexadecanoyl, iso-C17) → Phosphatidylglycerol (15-methyl-hexadecanoyl, iso-C17) + phosphate in the cytosol. isoheptadecanoyl-Phosphatidylglycerophosphate phosphohydrolase (EC 3.1.3.27), no gene assigned. MetaNetX MNXR28722.
- CDP-1,2-diisoheptadecanoylglycerol (15-methyl-hexadecanoyl, iso-C17) + L-serine → CMP + H+ + Phosphatidylserine (15-methyl-hexadecanoyl, iso-C17) in the cytosol. isoheptadecanoyl-CDPdiacylglycerol-serine O-phosphatidyltransferase (EC 2.7.8.8), no gene assigned. MetaNetX MNXR28683.
- H+ + Phosphatidylserine (15-methyl-hexadecanoyl, iso-C17) → CO2 + Phosphatidylethanolamine (15-methyl-hexadecanoyl, iso-C17) in the cytosol. isoheptadecanoyl-phosphatidylserine decarboxylase (EC 4.1.1.65), no gene assigned. MetaNetX MNXR28689.
- H2O + 1,2-diisoheptadecanoyl-sn-glycerol 3-phosphate (15-methyl-hexadecanoyl, iso-C17) → 1,2-Diisoheptadecanoyl-sn-glycerol + phosphate in the cytosol. isoheptadecanoyl-phosphatidic acid phosphatase (EC 3.1.3.4), no gene assigned. MetaNetX MNXR28695.
- 1,2-Diisoheptadecanoyl-sn-glycerol + ATP → ADP + H+ + 1,2-diisoheptadecanoyl-sn-glycerol 3-phosphate (15-methyl-hexadecanoyl, iso-C17) in the cytosol. isoheptadecanoyl-Diacylglycerol kinase (EC 2.7.1.107), encoded by OGC_RS09850. MetaNetX MNXR28710.
- CTP + Glycerol 3-phosphate + H+ → CDPglycerol + Diphosphate in the cytosol. glycerol-3-phosphate cytidylyltransferase (EC 2.7.7.39), no gene assigned. MetaNetX MNXR99874.
- Glycerol 3-phosphate + NAD+ ⇌ Dihydroxyacetone phosphate + H+ + NADH in the cytosol. Glycerol-3-Phosphate Dehydrogenase (NAD) (EC 1.1.1.94), encoded by OGC_RS14540 or OGC_RS09995. MetaNetX MNXR2438.
- Glycerol 3-phosphate + NADP+ → Dihydroxyacetone phosphate + H+ + NADPH in the cytosol. glycerol-3-phosphate dehydrogenase (NADP) (EC 1.1.1.94), encoded by OGC_RS09995 or OGC_RS14540. Rhea 11099; KEGG R00844; MetaNetX MNXR99877.
- Glycerol 3-phosphate + O2 → Dihydroxyacetone phosphate + Hydrogen peroxide in the cytosol. glycerol 3 phosphate oxidase (EC 1.1.3.21), encoded by OGC_RS11820. MetaNetX MNXR14674.
- CDP-1,2-dioctadecanoylglycerol + L-serine → CMP + H+ + phosphatidylserine (dioctadecanoyl, n-C18:0) in the cytosol. Phosphatidylserine syntase (n-C18:0) (EC 2.7.8.8), no gene assigned. MetaNetX MNXR69817.
- H+ + phosphatidylserine (dioctadecanoyl, n-C18:0) → CO2 + phosphatidylethanolamine (dioctadecanoyl, n-C18:0) in the cytosol. Phosphatidylserine decarboxylase (n-C18:0) (EC 4.1.1.65), no gene assigned. MetaNetX MNXR69806.
- Acetyl-CoA + H2O + 2,3,4,5-Tetrahydrodipicolinate ⇌ N Acetyl L 2 amino 6 oxopimelate + CoA in the cytosol. apolipoprotein N acyl transferase (EC 2.3.1.-), encoded by 1138882.3.2476.peg. MetaNetX MNXR7835.
- 1,2-Diacyl-sn-glycerol (didodecanoyl, n-C12:0) + ATP → ADP + H+ + 1,2-didodecanoyl-sn-glycerol 3-phosphate in the cytosol. diacylglycerol kinase (n-C12:0) (EC 2.7.1.107), encoded by OGC_RS09850. MetaNetX MNXR94179.
- 1,2-Diacyl-sn-glycerol (ditetradecanoyl, n-C14:0) + ATP → ADP + H+ + 1,2-ditetradecanoyl-sn-glycerol 3-phosphate in the cytosol. diacylglycerol kinase (n-C14:0) (EC 2.7.1.107), encoded by OGC_RS09850. MetaNetX MNXR94180.
- 1,2-Diacyl-sn-glycerol (ditetradec-7-enoyl, n-C14:1) + ATP → ADP + H+ + 1,2-ditetradec-7-enoyl-sn-glycerol 3-phosphate in the cytosol. diacylglycerol kinase (n-C14:1) (EC 2.7.1.107), encoded by OGC_RS09850. MetaNetX MNXR94181.
- 1,2-Diacyl-sn-glycerol (dihexadecanoyl, n-C16:0) + ATP → ADP + H+ + 1,2-dihexadecanoyl-sn-glycerol 3-phosphate in the cytosol. diacylglycerol kinase (n-C16:0) (EC 2.7.1.107), encoded by OGC_RS09850. MetaNetX MNXR82117.
- 1,2-Diacyl-sn-glycerol (dihexadec-9-enoyl, n-C16:1) + ATP → ADP + H+ + 1,2-dihexadec-9-enoyl-sn-glycerol 3-phosphate in the cytosol. diacylglycerol kinase (n-C16:1) (EC 2.7.1.107), encoded by OGC_RS09850. MetaNetX MNXR94182.
- 1,2-Diacyl-sn-glycerol (dioctadecanoyl, n-C18:0) + ATP → ADP + H+ + 1,2-dioctadecanoyl-sn-glycerol 3-phosphate in the cytosol. diacylglycerol kinase (n-C18:0) (EC 2.7.1.107), encoded by OGC_RS09850. MetaNetX MNXR94183.
- 1,2-Diacyl-sn-glycerol (dioctadec-11-enoyl, n-C18:1) + ATP → ADP + H+ + 1,2-dioctadec-11-enoyl-sn-glycerol 3-phosphate in the cytosol. diacylglycerol kinase (n-C18:1) (EC 2.7.1.107), encoded by OGC_RS09850. MetaNetX MNXR94184.
- sn-Glycero-3-phosphocholine + H2O → Choline + Glycerol 3-phosphate + H+ in the cytosol. Glycerophosphodiester Phosphodiesterase (Glycerophosphocholine) (EC 3.1.4.2, 3.1.4.46), encoded by OGC_RS09260 or OGC_RS14890. Rhea 16064; KEGG R01030; MetaNetX MNXR100410.
- sn-Glycero-3-phosphoethanolamine + H2O → Ethanolamine + Glycerol 3-phosphate + H+ in the cytosol. Glycerophosphodiester phosphodiesterase (Glycerophosphoethanolamine) (EC 3.1.4.46), encoded by OGC_RS14890 or OGC_RS09260. MetaNetX MNXR2803.
- Glycerophosphoglycerol + H2O → Glycerol 3-phosphate + Glycerol + H+ in the cytosol. Glycerophosphodiester phosphodiesterase (Glycerophosphoglycerol) (EC 3.1.4.46), encoded by OGC_RS09260 or OGC_RS14890. MetaNetX MNXR69183.
- 1,2-Dianteisopentadecanoyl-sn-glycerol + ATP → ADP + H+ + 1,2-dianteisopentadecanoyl-sn-glycerol 3-phosphate (12-methyl-tetradecanoyl, anteiso-C15) in the cytosol. anteisopentadecanoyl-Diacylglycerol kinase (EC 2.7.1.107), encoded by OGC_RS09850. MetaNetX MNXR28714.
- 1,2-Diisohexadecanoyl-sn-glycerol + ATP → ADP + H+ + 1,2-diisohexadecanoyl-sn-glycerol 3-phosphate (14-methyl-pentadecanoyl, iso-C16) in the cytosol. isohexadecanoyl-Diacylglycerol kinase (EC 2.7.1.107), encoded by OGC_RS09850. MetaNetX MNXR28715.
- 1,2-Diisopentadecanoyl-sn-glycerol + ATP → ADP + H+ + 1,2-diisopentadecanoyl-sn-glycerol 3-phosphate (13-methyl-tetradecanoyl, iso-C15) in the cytosol. isopentadecanoyl-Diacylglycerol kinase (EC 2.7.1.107), encoded by OGC_RS09850. MetaNetX MNXR28713.
- 1,2-Diisotetradecanoyl-sn-glycerol + ATP → ADP + H+ + 1,2-diisotetradecanoyl-sn-glycerol 3-phosphate (12-methyl-tridecanoyl, iso-C14) in the cytosol. isotetradecanoyl-Diacylglycerol kinase (EC 2.7.1.107), encoded by OGC_RS09850. MetaNetX MNXR28712.

Genes: OGC_RS15785, OGC_RS13600, 1138882.3.2476.peg, OGC_RS10070, OGC_RS06005, OGC_RS09850, OGC_RS08800, OGC_RS12815, OGC_RS06360, OGC_RS14540, OGC_RS09995, OGC_RS11820, OGC_RS08095, OGC_RS14365, OGC_RS11825, OGC_RS09260, OGC_RS14890, OGC_RS11805, OGC_RS16455